Lysine metabolism in Erysipelotrichaceae bacterium sp 3 1 53
Subsystem of AGORA2 Erysipelotrichaceae bacterium sp 3 1 53, a genome-scale metabolic model of Erysipelotrichaceae bacterium sp 3 1 53, version 2.01. It holds 7 reactions and 15 genes.

- 2-Oxoglutarate + N6-Acetyl-LL-2,6-diaminoheptanedioate ⇌ N Acetyl L 2 amino 6 oxopimelate + L-glutamate in the cytosol. Acetyl-L,L-diaminopimelate aminotransferase (EC 2.6.1.-), no gene assigned.
- Water + N6-Acetyl-LL-2,6-diaminoheptanedioate → LL-2,6-Diaminoheptanedioate + Acetate in the cytosol. N-acetyl-L,L-diaminopimelate deacetylase irreversible, encoded by 658659.3.peg.4168 or 658659.3.peg.4768 or 658659.3.peg.726.
- LL-2,6-Diaminoheptanedioate ⇌ meso-2,6-Diaminoheptanedioate in the cytosol. diaminopimelate epimerase (EC 5.1.1.7), encoded by 658659.3.peg.4163.
- meso-2,6-Diaminoheptanedioate + proton → Carbon dioxide + L-lysine in the cytosol. diaminopimelate decarboxylase (EC 4.1.1.20), encoded by 658659.3.peg.4166 and 658659.3.peg.4167.
- L-Aspartate 4-semialdehyde + Pyruvate → 2,3-Dihydrodipicolinate + 2 Water + proton in the cytosol. dihydrodipicolinate synthase (EC 4.3.3.7), encoded by 658659.3.peg.1352 or 658659.3.peg.3494 or 658659.3.peg.3632 or 658659.3.peg.3895 or (658659.3.peg.4161 and 658659.3.peg.4162) or 658659.3.peg.688 or 658659.3.peg.811.
- 2,3-Dihydrodipicolinate + proton + Nicotinamide adenine dinucleotide phosphate - reduced → Nicotinamide adenine dinucleotide phosphate + 2,3,4,5-Tetrahydrodipicolinate in the cytosol. dihydrodipicolinate reductase (NADPH) (EC 1.3.1.26), encoded by 658659.3.peg.4160.
- L-2-Amino-6-oxopimelate → Water + proton + 2,3,4,5-Tetrahydrodipicolinate in the cytosol. L-2-Amino-6-oxopimelate conversion to 2,3,4,5-Tetrahydrodipicolinate (spontaneous), no gene assigned.

Genes: 658659.3.peg.4168, 658659.3.peg.4768, 658659.3.peg.726, 658659.3.peg.4166, 658659.3.peg.4167, 658659.3.peg.4163, 658659.3.peg.4160, 658659.3.peg.1352, 658659.3.peg.3494, 658659.3.peg.3632, 658659.3.peg.3895, 658659.3.peg.4161, 658659.3.peg.4162, 658659.3.peg.688, 658659.3.peg.811